B_wexlerae (DriesClose/Validation-PaRMMoSaHN): L-tryptophan degradation X (mammalian, via tryptamine)
Organism: an organism or community that the file does not name
43 reactions and 3 genes.

- H2O + NADP + 2,5-Dioxopentanoate ⇌ 2 H+ + 2-Oxoglutarate + NADPH in the cytosol. 2,5-dioxopentanoate:NADP+ 5-oxidoreductase (EC 1.2.1.3, 1.1.1.70), encoded by KMAKEL_18435. KEGG R00264; MetaNetX MNXR106443.
- H2O + NAD + Acetaldehyde → 2 H+ + NADH + Acetate in the cytosol. Acetaldehyde:NAD+ oxidoreductase (EC 1.2.1.3, 1.1.1.70), encoded by KMAKEL_18435. KEGG R00710; MetaNetX MNXR95749.
- 2 H+ + NADH + beta-Alanine ⇌ H2O + NAD + 3-Aminopropanal in the cytosol. 3-aminopropanal:NAD+ oxidoreductase (EC 1.2.1.3, 1.1.1.70), encoded by KMAKEL_18435. KEGG R00904; MetaNetX MNXR95748.
- H2O + NAD + D-Glyceraldehyde → 2 H+ + NADH + Glycerate in the cytosol. D-Glyceraldehyde:NAD+ oxidoreductase (EC 1.2.1.3, 1.1.1.70), encoded by KMAKEL_18435. KEGG R01752; MetaNetX MNXR100310.
- H2O + NADP + 4-Aminobutanal → 2 H+ + NADPH + GABA in the cytosol. 4-Aminobutyraldehyde:NAD+ oxidoreductase (EC 1.2.1.3, 1.1.1.70), encoded by KMAKEL_18435. KEGG R01986; MetaNetX MNXR94991.
- H2O + O2 + Tryptamine → H2O2 + NH3 + Indoleacetaldehyde in the cytosol. Tryptamine:oxygen oxidoreductase(deaminating)(flavin-containing) (EC 1.4.3.4, 1.4.3.9), encoded by KMAKEL_15475. KEGG R02173; MetaNetX MNXR104952.
- H2O + NAD + Indoleacetaldehyde ⇌ 2 H+ + NADH + Indoleacetate in the cytosol. Indole-3-acetaldehyde:NAD+ oxidoreductase (EC 1.2.1.3, 1.1.1.70), encoded by KMAKEL_18435. KEGG R02678; MetaNetX MNXR95744.
- NADP + Tryptophol ⇌ H+ + NADPH + Indoleacetaldehyde in the cytosol. indole-3-ethanol:NADP+ oxidoreductase (EC 1.1.1.2), encoded by KMAKEL_02950. KEGG R02680; MetaNetX MNXR107662.
- H2O + O2 + Tyramine → H2O2 + NH3 + 4-Hydroxyphenylacetaldehyde in the cytosol. Tyramine:oxygen oxidoreductase(deaminating)(flavin-containing) (EC 1.4.3.4, 1.4.3.9), encoded by KMAKEL_15475. KEGG R02382; MetaNetX MNXR104996.
- H2O + O2 + Aminoacetone → H2O2 + NH3 + 2-Oxopropanal in the cytosol. Aminoacetone:oxygen oxidoreductase(deaminating)(flavin-containing) (EC 1.4.3.4, 1.4.3.9), encoded by KMAKEL_15475. KEGG R02529; MetaNetX MNXR95149.
- H2O + O2 + Arterenol → H2O2 + NH3 + 3,4-Dihydroxymandelaldehyde in the cytosol. 4-[(1R)-2-Amino-1-hydroxyethyl]-1,2-benzenediol:oxygen oxidoreductase(deaminating)(flavin-containing) (EC 1.4.3.4, 1.4.3.9), encoded by KMAKEL_15475. KEGG R02532; MetaNetX MNXR94988.
- H2O + NAD + 3,4-Dihydroxymandelaldehyde ⇌ 2 H+ + NADH + Dihydroxymandelic acid in the cytosol. 3,4-Dihydroxymandelaldehyde:NAD+ oxidoreductase (EC 1.2.1.3, 1.1.1.70), encoded by KMAKEL_18435. KEGG R04882; MetaNetX MNXR109188.
- H2O + NAD + 4-Aminobutanal → 2 H+ + NADH + GABA in the cytosol. 4-aminobutanal:NAD+ 1-oxidoreductase (EC 1.2.1.3, 1.1.1.70), encoded by KMAKEL_18435. KEGG R02549; MetaNetX MNXR95191.
- H2O + O2 + Phenethylamine → H2O2 + NH3 + alpha-Tolualdehyde in the cytosol. Phenethylamine:oxygen oxidoreductase (deaminating) (EC 1.4.3.4, 1.4.3.9), encoded by KMAKEL_15475. KEGG R02613; MetaNetX MNXR102461.
- H2O + O2 + Serotonin → H2O2 + NH3 + 5-Hydroxyindoleacetaldehyde in the cytosol. 5-Hydroxytryptamine:oxygen oxidoreductase(deaminating)(flavin-containing) (EC 1.4.3.4, 1.4.3.9), encoded by KMAKEL_15475. KEGG R02908; MetaNetX MNXR95082.
- H2O + NAD + 5-Hydroxyindoleacetaldehyde ⇌ 2 H+ + NADH + 5-Hydroxyindoleacetate in the cytosol. 5-Hydroxyindoleacetaldehyde:NAD+ oxidoreductase (EC 1.2.1.3, 1.1.1.70), encoded by KMAKEL_18435. KEGG R04903; MetaNetX MNXR109205.
- H2O + O2 + L-Adrenaline → H2O2 + Methanamine + 3,4-Dihydroxymandelaldehyde in the cytosol. 4-[(1R)-1-Hydroxy-2-(methylamino)ethyl]-1,2-benzenediol:oxygen oxidoreductase(deaminating)(flavin-containing) (EC 1.4.3.4, 1.4.3.9), encoded by KMAKEL_15475. KEGG R02919; MetaNetX MNXR107825.
- H2O + NAD + 2-Propyn-1-al ⇌ 2 H+ + NADH + Propynoate in the cytosol. 2-Propyn-1-al:NAD+ oxidoreductase (EC 1.2.1.3, 1.1.1.70), encoded by KMAKEL_18435. KEGG R02940; MetaNetX MNXR107839.
- 2 H2O + NAD + Glucurone → 3 H+ + NADH + D-Glucarate in the cytosol. D-Glucuronolactone:NAD+ oxidoreductase (EC 1.2.1.3, 1.1.1.70), encoded by KMAKEL_18435. KEGG R02957; MetaNetX MNXR95753.
- H2O + NAD + 4-Trimethylammoniobutanal ⇌ 2 H+ + NADH + gamma-butyrobetaine in the cytosol. 4-Trimethylammoniobutanal:NAD+ 1-oxidoreductase (EC 1.2.1.3, 1.1.1.70), encoded by KMAKEL_18435. KEGG R03283; MetaNetX MNXR108074.
- H2O + NAD + 3-Oxo-2-methylpropanoate ⇌ 2 H+ + NADH + Methylmalonate in the cytosol. (S)-Methylmalonate semialdehyde:NAD+ oxidoreductase (EC 1.2.1.3, 1.1.1.70), encoded by KMAKEL_18435.
- H2O + O2 + N-Acetylputrescine → H2O2 + NH3 + N4-Acetylaminobutanal in the cytosol. N-Acetylputrescine:oxygen oxidoreductase(deaminating)(flavin-containing) (EC 1.4.3.4, 1.4.3.9), encoded by KMAKEL_15475. KEGG R04025; MetaNetX MNXR95900.
- H2O + NAD + N4-Acetylaminobutanal ⇌ 2 H+ + NADH + 4-Acetamidobutanoate in the cytosol. N4-Acetylaminobutanal:NAD+ oxidoreductase (EC 1.2.1.3, 1.1.1.70), encoded by KMAKEL_18435. KEGG R05050; MetaNetX MNXR101805.
- H2O + NAD + Imidazole acetaldehyde ⇌ 2 H+ + NADH + 4-Imidazoleacetate in the cytosol. Imidazole acetaldehyde:NAD+ oxidoreductase (EC 1.2.1.3, 1.1.1.70), encoded by KMAKEL_18435. KEGG R04065; MetaNetX MNXR95745.
- H2O + O2 + Dopamine → H2O2 + NH3 + Protocatechuatealdehyde in the cytosol. 4-(2-Aminoethyl)-1,2-benzenediol:oxygen oxidoreductase(deaminating)(flavin-containing) (EC 1.4.3.4, 1.4.3.9), encoded by KMAKEL_15475. KEGG R04300; MetaNetX MNXR94989.
- H2O + NAD + Protocatechuatealdehyde ⇌ 2 H+ + NADH + Homoprotocatechuate in the cytosol. 3,4-Dihydroxyphenylacetaldehyde:NAD+ oxidoreductase (EC 1.2.1.3, 1.1.1.70), encoded by KMAKEL_18435. KEGG R03300; MetaNetX MNXR94831.
- H2O + NAD + 3alpha,7alpha-Dihydroxy-5beta-cholestan-26-al ⇌ 2 H+ + NADH + 3alpha,7alpha-Dihydroxy-5beta-cholestanate in the cytosol. 3alpha,7alpha-Dihydroxy-5beta-cholestan-26-al:NAD+ oxidoreductase (EC 1.2.1.3, 1.1.1.70), encoded by KMAKEL_18435. KEGG R04506; MetaNetX MNXR108934.
- H2O + O2 + 3-Methylhistamine → H2O2 + NH3 + Methylimidazoleacetaldehyde in the cytosol. N-Methylhistamine:oxygen oxidoreductase (deaminating) (copper-containing) (EC 1.4.3.4, 1.4.3.9), encoded by KMAKEL_15475. KEGG R04674; MetaNetX MNXR109037.
- H2O + O2 + 3-Methoxytyramine → H2O2 + NH3 + 3-Methoxy-4-hydroxyphenylacetaldehyde in the cytosol. 3-Methoxytyramine:oxygen oxidoreductase (deaminating) (copper-containing) (EC 1.4.3.4, 1.4.3.9), encoded by KMAKEL_15475. KEGG R04890; MetaNetX MNXR94931.
- H2O + O2 + L-Normetanephrine → H2O2 + NH3 + 3-Methoxy-4-hydroxyphenylglycolaldehyde in the cytosol. L-Normetanephrine:oxygen oxidoreductase (deaminating) (copper-containing) (EC 1.4.3.4, 1.4.3.9), encoded by KMAKEL_15475. KEGG R04893; MetaNetX MNXR109198.
- H2O + NAD + 3-Methoxy-4-hydroxyphenylglycolaldehyde ⇌ 2 H+ + NADH + Vanillylmandelic acid in the cytosol. 3-Methoxy-4-hydroxyphenylglycolaldehyde:NAD+ oxidoreductase (EC 1.2.1.3, 1.1.1.70), encoded by KMAKEL_18435. KEGG R04891; MetaNetX MNXR109196.
- H2O + O2 + L-Metanephrine → H2O2 + Methanamine + 3-Methoxy-4-hydroxyphenylglycolaldehyde in the cytosol. L-Metanephrine:oxygen oxidoreductase (deaminating) (flavin-containing) (EC 1.4.3.4, 1.4.3.9), encoded by KMAKEL_15475. KEGG R04894; MetaNetX MNXR109199.
- O2 + 3-Hydroxykynurenamine → H2O2 + NH3 + Quinoline-4,8-diol in the cytosol. 3-Hydroxykynurenamine:oxygen oxidoreductase(deaminating)(flavin-containing) (EC 1.4.3.4, 1.4.3.9), encoded by KMAKEL_15475. KEGG R04907; MetaNetX MNXR94907.
- O2 + 5-Hydroxykynurenamine → H2O2 + NH3 + Quinoline-4,6-diol in the cytosol. 5-Hydroxykynurenamine:oxygen oxidoreductase(deaminating)(flavin-containing) (EC 1.4.3.4, 1.4.3.9), encoded by KMAKEL_15475.
- H2O + NAD + 2-Chloroethanal ⇌ 2 H+ + NADH + Chloroacetic acid in the cytosol. Chloroacetaldehyde:NAD+ oxidoreductase (EC 1.2.1.3, 1.1.1.70), encoded by KMAKEL_18435. KEGG R05286; MetaNetX MNXR109457.
- H2O + NAD + Perillaldehyde ⇌ 2 H+ + NADH + Perillic acid in the cytosol. Aldehyde:NAD+ oxidoreductase (EC 1.2.1.3, 1.1.1.70), encoded by KMAKEL_18435. KEGG R06366; MetaNetX MNXR110183.
- H2O + NAD + octanal ⇌ 2 H+ + NADH + octanoate in the cytosol. 1-octanal dehydrogenase (NAD+) (EC 1.2.1.3, 1.1.1.70), encoded by KMAKEL_18435. MetaNetX MNXR95760.
- H2O + NAD + 1-Octanal ⇌ 2 H+ + NADH + octanoate in the cytosol. fatty aldehyde dehydrogenase (EC 1.2.1.3, 1.1.1.70), encoded by KMAKEL_18435.
- H2O + O2 + Didemethylcitalopram → H2O2 + NH3 + Citalopram aldehyde in the cytosol. didemethylcitalopram:oxygen oxidoreductase(deaminating)(flavin-containing) (EC 1.4.3.4, 1.4.3.9), encoded by KMAKEL_15475. KEGG R08348; MetaNetX MNXR97217.
- H2O + O2 + Citalopram → H2O2 + Citalopram aldehyde + (CH3)2NH in the cytosol. Citalopram:oxygen oxidoreductase(deaminating)(flavin-containing) (EC 1.4.3.4, 1.4.3.9), encoded by KMAKEL_15475. KEGG R08346; MetaNetX MNXR111897.
- H2O + O2 + Demethylcitalopram → H2O2 + Methanamine + Citalopram aldehyde in the cytosol. Demethylcitalopram:oxygen oxidoreductase(deaminating)(flavin-containing) (EC 1.4.3.4, 1.4.3.9), encoded by KMAKEL_15475. KEGG R08347; MetaNetX MNXR111898.
- H2O + NADP + Acetaldehyde → 2 H+ + NADPH + Acetate in the cytosol. aldehyde dehydrogenase, putative / antiquitin, putative (EC 1.2.1.3, 1.1.1.70), encoded by KMAKEL_18435.
- H2O + NAD + 3-Butyn-1-al ⇌ 2 H+ + NADH + 3-Butynoate in the cytosol. 3-Butyn-1-al:NAD+ oxidoreductase (EC 1.2.1.3, 1.1.1.70), encoded by KMAKEL_18435.